MetaCyc:stachyose degradation in Arabidopsis thaliana
Subsystem of Model Exported from COBRA Toolbox (emilpaulitz/PCM), a genome-scale metabolic model of Arabidopsis thaliana. It holds 4 reactions and 6 genes.

- UDP-Glucose ⇌ UDP-alpha-D-galactose in the chloroplast. UDPG epimerase (EC 5.1.3.2), no gene assigned.
- UDP-Glucose + alpha-D-Galactose 1-phosphate ⇌ UDP-alpha-D-galactose + 2 H+, proton + Glucose 1-phosphate in the chloroplast. UDP-glucose:alpha-D-galactose-1-phosphate uridylyltransferase (EC 2.7.7.12), no gene assigned. Evidence and GPR from Uniprot or BRENDA
- Uridine triphosphate + alpha-D-Galactose 1-phosphate ⇌ Diphosphate, Pyrophosphate + UDP-alpha-D-galactose + H+, proton in the chloroplast. UTP:alpha-D-galactose-1-phosphate uridylyltransferase (EC 2.7.7.10, 2.7.7.64), encoded by Potri.002G077400 or Potri.005G183200 or Potri.019G034400 or Potri.006G233200. Evidence and GPR from Uniprot or BRENDA
- Adenosine 5-triphosphate + H+, proton + alpha-D-Galactose ⇌ Adenosine 5-diphosphate + alpha-D-Galactose 1-phosphate in the chloroplast. ATP:alpha-D-galactose 1-phosphotransferase (EC 2.7.1.6), encoded by Potri.008G102800 or Potri.010G148100. Evidence and GPR from Uniprot or BRENDA